# Sulfur metabolism - Desulfovibrio sp. 86
KEGG pathway delf00920
Organism: Desulfovibrio sp. 86 (Prokaryotes > Bacteria > Thermodesulfobacteriota > Desulfovibrio)
Derived from the reference map by orthology, which does not show that the pathway is active here.
Only part of this genome's gene assignments is listed here.
Class: Metabolism > Energy metabolism

Cysteine biosynthesis, serine => cysteine (module M00021, complete in this genome)
1) L-Serine => O-Acetyl-L-serine. L-Serine + Acetyl-CoA <=> O-Acetyl-L-serine + CoA (R00586, EC 2.3.1.30). Catalysed by serine O-acetyltransferase: srpH (DESU86_1925).
2) O-Acetyl-L-serine + Hydrogen sulfide => L-Cysteine. O-Acetyl-L-serine + Hydrogen sulfide <=> L-Cysteine + Acetate (R00897, EC 2.5.1.47). Catalysed by cysteine synthase: cysK (DESU86_1517).

Further reactions
Sulfate <=> Adenylyl sulfate. ATP + Sulfate <=> Diphosphate + Adenylyl sulfate (R00529, EC 2.7.7.4). Catalysed by sulfate adenylyltransferase: sat (DESU86_2200).
Adenylyl sulfate <=> Sulfite. AMP + Sulfite + FAD <=> Adenylyl sulfate + FADH2 (R08553, EC 1.8.99.2). Catalysed by adenylylsulfate reductase, subunit B: aprB (DESU86_1236).
Sulfite <=> Protein-trisulfide. Protein-trisulfide + NAD+ + 3 H2O <=> Protein dithiol + Sulfite + NADH + H+ (R00861, EC 1.8.1.22). Catalysed by dissimilatory sulfite reductase alpha subunit: dsvA (DESU86_1734).
Protein-trisulfide <=> Hydrogen sulfide. Hydrogen sulfide + Protein dithiol + 2 p-Benzoquinone <=> Protein-trisulfide + 2 Hydroquinone (R13227, EC 1.8.5.10). Catalysed by [DsrC]-trisulfide reductase subunit O: DESU86_2192.
L-Homoserine => O-Succinyl-L-homoserine. Succinyl-CoA + L-Homoserine <=> CoA + O-Succinyl-L-homoserine (R01777, EC 2.3.1.46). Catalysed by homoserine O-succinyltransferase/O-acetyltransferase: metAA (DESU86_0233).
Trithionate + HO- + NAD+ + 2 H2O <=> 3 HSO3- + NADH + H+ (R00295, EC 1.8.1.22). Catalysed by dissimilatory sulfite reductase alpha subunit: dsvA.

Other genes on the map
cmpD (DESU86_1363): Bicarbonate transport ATP-binding protein CmpD [K15555; EC 7.6.2.14]

Modules complete in this genome
Cysteine biosynthesis, serine => cysteine (M00021)
